SRR22360817_bin.7 (ParkinsonLab/Chicken_microbiome): L-isoleucine biosynthesis V
Organism: an organism or community that the file does not name
3 reactions.

- ATP + CoA + Acetate → H+ + AMP + PPi + Acetyl-CoA in the cytosol. Acetate:CoA ligase (AMP-forming) (EC 6.2.1.1), no gene assigned. KEGG R00235; MetaNetX MNXR95413.
- ATP + Acetate → PPi + Acetyl adenylate in the cytosol. ATP:acetate adenylyltransferase (EC 6.2.1.1), no gene assigned. KEGG R00316; MetaNetX MNXR105307.
- CoA + Acetyl adenylate → H+ + AMP + Acetyl-CoA in the cytosol. acetyl adenylate:CoA acetyltransferase (EC 6.2.1.1), no gene assigned. KEGG R00236; MetaNetX MNXR105304.